A KEGG organism pathway
Organism: Rhodococcus sp. JVH1 (Prokaryotes > Bacteria > Actinomycetota > Rhodococcus)
Genes are placed on KEGG's reference pathway by orthology. The organism may not use every step.
Only part of this genome's gene assignments is listed here.

Reactions
- N-Acylsphingosine => Sphingosine. N-Acylsphingosine + H2O <=> Fatty acid + Sphingosine (R01494, EC 3.5.1.23). Catalysed by neutral ceramidase: JVH1_13330.
- Dihydroceramide => Sphinganine. Dihydroceramide + H2O <=> Fatty acid + Sphinganine (R06518, EC 3.5.1.23). Catalysed by neutral ceramidase: JVH1_13330.
- Phytoceramide => Phytosphingosine. Phytoceramide + H2O <=> Fatty acid + Phytosphingosine (R06528, EC 3.5.1.23). Catalysed by neutral ceramidase: JVH1_13330.
- Sulfatide => Galactosylceramide. Sulfatide + H2O <=> Galactosylceramide + Sulfate (R04856, EC 3.1.6.1). Catalysed by arylsulfatase: JVH1_13405.

The pathway described above: Sphingolipid metabolism - Rhodococcus sp. JVH1
KEGG pathway rhoj00600
Class: Metabolism > Lipid metabolism
